Genome-scale metabolic model for hepatocytes, iHepatocytes2322 (SysBioChalmers/EnzymeConstrained_humanModels): Transport, peroxisomal
Organism: an organism or community that the file does not name
96 reactions and 21 genes.

- GO3P [compartment p] → GO3P [cytosol]. HMR_0707, no gene assigned.
- leukotriene B4 [cytosol] ⇌ leukotriene B4 [compartment p]. HMR 1104, no gene assigned.
- 20-COOH-LTB4 [cytosol] ⇌ 20-COOH-LTB4 [compartment p]. HMR 1135, no gene assigned.
- 5-oxo-6-trans-LTB4 [cytosol] ⇌ 5-oxo-6-trans-LTB4 [compartment p]. HMR_1144, no gene assigned.
- 3-oxo-10(R)-hydroxy-octadeca-(6E,8E,12Z)-trienoate [cytosol] ⇌ 3-oxo-10(R)-hydroxy-octadeca-(6E,8E,12Z)-trienoate [compartment p]. HMR_1172, no gene assigned.
- 5-oxo-(6E)-12-epi-LTB4 [cytosol] ⇌ 5-oxo-(6E)-12-epi-LTB4 [compartment p]. HMR_1188, no gene assigned.
- 3-oxo-10(S)-hydroxy-octadeca-(6E,8E,12Z)-trienoate [cytosol] ⇌ 3-oxo-10(S)-hydroxy-octadeca-(6E,8E,12Z)-trienoate [compartment p]. HMR_1214, no gene assigned.
- 20-COOH-10,11-dihydro-LTB4 [cytosol] ⇌ 20-COOH-10,11-dihydro-LTB4 [compartment p]. HMR 1242, no gene assigned.
- 10,11-dihydro-LTB4-CoA [cytosol] → 10,11-dihydro-LTB4-CoA [compartment p]. HMR_1268, no gene assigned.
- 10,11-dihydro-12-epi-LTB4 [cytosol] ⇌ 10,11-dihydro-12-epi-LTB4 [compartment p]. HMR 1283, no gene assigned.
- leukotriene E4 [cytosol] → leukotriene E4 [compartment p]. HMR_1286, no gene assigned.
- (R)-mevalonate [cytosol] ⇌ (R)-mevalonate [compartment p]. HMR_1443, no gene assigned.
- estrone-2,3-quinone [cytosol] ⇌ estrone-2,3-quinone [compartment p]. HMR_2067, no gene assigned.
- estrone-3,4-quinone [cytosol] ⇌ estrone-3,4-quinone [compartment p]. HMR_2082, no gene assigned.
- 17beta-estradiol-3,4-quinone [cytosol] ⇌ 17beta-estradiol-3,4-quinone [compartment p]. HMR_2093, no gene assigned.
- 17beta-estradiol-2,3-quinone [cytosol] ⇌ 17beta-estradiol-2,3-quinone [compartment p]. HMR_2104, no gene assigned.
- (6Z,9Z,12Z,15Z,18Z)-tetracosapentaenoyl-CoA [cytosol] ⇌ (6Z,9Z,12Z,15Z,18Z)-tetracosapentaenoyl-CoA [compartment p]. HMR_2407, encoded by ABCD1.
- (6Z,9Z,12Z,15Z,18Z,21Z)-tetracosahexaenoyl-CoA [cytosol] ⇌ (6Z,9Z,12Z,15Z,18Z,21Z)-tetracosahexaenoyl-CoA [compartment p]. HMR_2509, encoded by ABCD1.
- 5-oxo-EPE [cytosol] ⇌ 5-oxo-EPE [compartment p]. HMR_2547, no gene assigned.
- EPA [cytosol] ⇌ EPA [compartment p]. HMR_2575, no gene assigned.
- H+ [cytosol] + L-lactate [cytosol] ⇌ H+ [compartment p] + L-lactate [compartment p]. HMR_3007, encoded by SLC16A1.
- ATP [cytosol] + H2O [cytosol] + propanoyl-CoA [cytosol] → ADP [cytosol] + Pi [cytosol] + propanoyl-CoA [compartment p]. HMR_3008, encoded by IDH3G or PDZD4 or ABCD1 or SLC6A8 or PNCK or DUSP9 or SSR4 or BCAP31 or ENSG00000215151.
- propanoyl-CoA [cytosol] ⇌ propanoyl-CoA [compartment p]. HMR_5362, no gene assigned.
- ATP [cytosol] + H2O [cytosol] + palmitoyl-CoA [cytosol] → ADP [cytosol] + palmitoyl-CoA [compartment p] + Pi [cytosol]. HMR_3011, encoded by IDH3G or PDZD4 or ABCD1 or SLC6A8 or PNCK or DUSP9 or SSR4 or BCAP31 or ENSG00000215151.
- ATP [cytosol] + H2O [cytosol] + linoleoyl-CoA [cytosol] → ADP [cytosol] + linoleoyl-CoA [compartment p] + Pi [cytosol]. HMR_3013, encoded by IDH3G or PDZD4 or ABCD1 or SLC6A8 or PNCK or DUSP9 or SSR4 or BCAP31 or ENSG00000215151.
- arachidonyl-CoA [cytosol] + ATP [cytosol] + H2O [cytosol] → ADP [cytosol] + arachidonyl-CoA [compartment p] + Pi [cytosol]. HMR_3014, encoded by IDH3G or PDZD4 or ABCD1 or SLC6A8 or PNCK or DUSP9 or SSR4 or BCAP31 or ENSG00000215151.
- (13Z)-eicosenoyl-CoA [cytosol] + ATP [cytosol] + H2O [cytosol] → (13Z)-eicosenoyl-CoA [compartment p] + ADP [cytosol] + Pi [cytosol]. HMR_3017, encoded by IDH3G or PDZD4 or ABCD1 or SLC6A8 or PNCK or DUSP9 or SSR4 or BCAP31 or ENSG00000215151.
- tricosanoyl-CoA [cytosol] ⇌ tricosanoyl-CoA [compartment p]. HMR 3018, encoded by ABCD1.
- tetracosanoyl-CoA [cytosol] ⇌ tetracosanoyl-CoA [compartment p]. HMR_3019, encoded by ABCD1.
- (15Z)-tetracosenoyl-CoA [cytosol] → (15Z)-tetracosenoyl-CoA [compartment p]. HMR_3020, encoded by ABCD1.
- 12,15,18,21-tetracosatetraenoyl-CoA [cytosol] ⇌ 12,15,18,21-tetracosatetraenoyl-CoA [compartment p]. HMR 3021, encoded by ABCD1.
- hexacosanoyl-CoA [cytosol] ⇌ hexacosanoyl-CoA [compartment p]. HMR_3022, encoded by ABCD1.
- hexacosenoyl-CoA [cytosol] → hexacosenoyl-CoA [compartment p]. HMR 3023, encoded by ABCD1.
- (9Z,12Z,15Z,18Z,21Z)-tetracosapentaenoyl-CoA [cytosol] ⇌ (9Z,12Z,15Z,18Z,21Z)-tetracosapentaenoyl-CoA [compartment p]. HMR_3024, encoded by ABCD1.
- (9Z,12Z,15Z,18Z)-tetracosatetraenoyl-CoA [cytosol] ⇌ (9Z,12Z,15Z,18Z)-tetracosatetraenoyl-CoA [compartment p]. HMR_3025, encoded by ABCD1.
- L-carnitine [cytosol] ⇌ L-carnitine [compartment p]. HMR_3026, encoded by SLC22A5.
- AMP [compartment p] + ATP [cytosol] → AMP [cytosol] + ATP [compartment p]. HMR_3473, encoded by SLC25A17.
- glycine [cytosol] ⇌ glycine [compartment p]. HMR_3848, no gene assigned.
- sarcosine [cytosol] ⇌ sarcosine [compartment p]. HMR_3850, no gene assigned.
- formaldehyde [cytosol] ⇌ formaldehyde [compartment p]. HMR 3867, no gene assigned.
- H2O2 [cytosol] ⇌ H2O2 [compartment p]. HMR_3947, no gene assigned.
- isopentenyl-pPP [cytosol] ⇌ isopentenyl-pPP [compartment p]. HMR_3948, no gene assigned.
- DHAP [cytosol] ⇌ DHAP [compartment p]. HMR_4393, no gene assigned.
- serine [cytosol] ⇌ serine [compartment p]. HMR_4468, no gene assigned.
- hydroxypyruvate [cytosol] ⇌ hydroxypyruvate [compartment p]. HMR_4469, no gene assigned.
- xanthine [cytosol] ⇌ xanthine [compartment p]. HMR_4647, no gene assigned.
- alanine [cytosol] ⇌ alanine [compartment p]. HMR 4790, no gene assigned.
- H2O [cytosol] ⇌ H2O [compartment p]. HMR_4890, no gene assigned.
- O2 [cytosol] ⇌ O2 [compartment p]. HMR_4900, no gene assigned.
- ADP [cytosol] + ATP [compartment p] ⇌ ADP [compartment p] + ATP [cytosol]. HMR_4908, no gene assigned.
- CoA [cytosol] ⇌ CoA [compartment p]. HMR_4915, no gene assigned.
- CO2 [cytosol] ⇌ CO2 [compartment p]. HMR_4924, no gene assigned.
- H+ [cytosol] + pyruvate [cytosol] ⇌ H+ [compartment p] + pyruvate [compartment p]. HMR_4930, encoded by SLC16A8 or SLC16A6 or SLC16A7 or SLC16A3 or SLC16A1 or SLC16A4 or SLC16A5.
- formyl-CoA [cytosol] ⇌ formyl-CoA [compartment p]. HMR_4945, no gene assigned.
- taurine [cytosol] ⇌ taurine [compartment p]. HMR_4986, no gene assigned.
- Na+ [cytosol] + taurine [cytosol] ⇌ Na+ [compartment p] + taurine [compartment p]. HMR_5452, encoded by SLC6A6.
- H+ [cytosol] + Pi [cytosol] ⇌ H+ [compartment p] + Pi [compartment p]. HMR_5344, no gene assigned.
- PPi [cytosol] ⇌ PPi [compartment p]. HMR_5346, no gene assigned.
- sn-glycerol-3-phosphate [cytosol] ⇌ sn-glycerol-3-phosphate [compartment p]. HMR_5414, no gene assigned.
- Na+ [cytosol] ⇌ Na+ [compartment p]. HMR_5453, no gene assigned.
- spermine [cytosol] ⇌ spermine [compartment p]. HMR_6928, no gene assigned.
- spermidine [cytosol] ⇌ spermidine [compartment p]. HMR_6937, no gene assigned.
- succinate [cytosol] ⇌ succinate [compartment p]. HMR_6987, no gene assigned.
- acylglycerone-phosphate [cytosol] ⇌ acylglycerone-phosphate [compartment p]. HMR_7590, no gene assigned.
- alkyl-glycerone-3-phosphate [cytosol] ⇌ alkyl-glycerone-3-phosphate [compartment p]. HMR_7596, no gene assigned.
- D-aspartate [cytosol] ⇌ D-aspartate [compartment p]. HMR_7640, no gene assigned.
- D-alanine [cytosol] → D-alanine [compartment p]. HMR_7646, encoded by SLC36A1.
- glycolate [cytosol] → glycolate [compartment p]. HMR_7705, no gene assigned.
- glyoxalate [cytosol] ⇌ glyoxalate [compartment p]. HMR_7707, no gene assigned.
- NAD+ [compartment p] → NAD+ [cytosol]. HMR_7771, no gene assigned.
- NADH [cytosol] → NADH [compartment p]. HMR_7775, no gene assigned.
- NADP+ [compartment p] → NADP+ [cytosol]. HMR_7777, no gene assigned.
- NADPH [cytosol] → NADPH [compartment p]. HMR_7779, no gene assigned.
- ADP [cytosol] ⇌ ADP [compartment p]. HMR_7782, no gene assigned.
- AMP [cytosol] ⇌ AMP [compartment p]. HMR_7783, no gene assigned.
- ATP [cytosol] ⇌ ATP [compartment p]. HMR_7785, no gene assigned.
- FADH2 [cytosol] ⇌ FADH2 [compartment p]. HMR_7788, no gene assigned.
- FAD [cytosol] ⇌ FAD [compartment p]. HMR_7790, no gene assigned.
- AKG [cytosol] ⇌ AKG [compartment p]. HMR_7797, no gene assigned.
- lysine [cytosol] → lysine [compartment p]. HMR_8016, no gene assigned.
- 1-piperideine-6-carboxylate [cytosol] ⇌ 1-piperideine-6-carboxylate [compartment p]. HMR_8020, no gene assigned.
- acetaldehyde [cytosol] ⇌ acetaldehyde [compartment p]. HMR_8359, no gene assigned.
- O2- [cytosol] ⇌ O2- [compartment p]. HMR_8414, no gene assigned.
- 1-alkyldihydroxyacetone-phosphate [cytosol] ⇌ 1-alkyldihydroxyacetone-phosphate [compartment p]. HMR_8422, no gene assigned.
- hypoxanthine [cytosol] → hypoxanthine [compartment p]. HMR_8754, no gene assigned.
- ethanol [cytosol] ⇌ ethanol [compartment p]. HMR_8756, no gene assigned.
- urate [compartment p] → urate [cytosol]. HMR_8860, no gene assigned.
- NH3 [cytosol] ⇌ NH3 [compartment p]. HMR_8926, no gene assigned.
- D-ornithine [cytosol] ⇌ D-ornithine [compartment p]. HMR 9179, no gene assigned.
- D-arginine [cytosol] ⇌ D-arginine [compartment p]. HMR_9181, no gene assigned.
- palmitate [compartment p] → palmitate [cytosol]. HMR_9678, no gene assigned.
- acetate [compartment p] ⇌ acetate [cytosol]. HMR_9679, no gene assigned.
- OAA [compartment p] ⇌ OAA [cytosol]. Oxaloacetate transport, glycosomal, no gene assigned.
- GSH [cytosol] → GSH [compartment p]. HMR_9014, no gene assigned.
- AKG [cytosol] + isocitrate [compartment p] → AKG [compartment p] + isocitrate [cytosol]. HMR_0713, encoded by HIF1A.
- isocitrate [cytosol] ⇌ isocitrate [compartment p]. HMR_6986, no gene assigned.

Genes: HIF1A, ABCD1, SLC16A1, IDH3G, PDZD4, SLC6A8, PNCK, DUSP9, SSR4, BCAP31, ENSG00000215151, SLC22A5, SLC25A17, SLC16A8, SLC16A6, SLC16A7, SLC16A3, SLC16A4, SLC16A5, SLC6A6, SLC36A1